Alanine and aspartate metabolism in Blautia luti DSM 14534
Subsystem of AGORA2 Blautia luti DSM 14534, a genome-scale metabolic model of Blautia luti DSM 14534, version 2.01. It holds 7 reactions and 8 genes.

1. Alanine Racemase, EC 5.1.1.1
   L-alanine <=> D-alanine  (cytosol)
   Genes: Blautia_luti_DSM_14534.RAST.CDS.2077

2. D-alanine--D-alanine ligase (EC 6.3.2.4)
   2 D-alanine + ATP => ADP + D-Alanyl-D-alanine + H+ + phosphate  (cytosol)

3. Argininosuccinate Synthase, EC 6.3.4.5
   L-aspartate + ATP + L-citrulline => AMP + N(omega)-(L-Arginino)succinate + H+ + Diphosphate  (cytosol)
   Genes: Blautia_luti_DSM_14534.RAST.CDS.3200

4. Argininosuccinate Lyase, EC 4.3.2.1
   N(omega)-(L-Arginino)succinate <=> L-arginine + Fumarate  (cytosol)
   Genes: Blautia_luti_DSM_14534.RAST.CDS.1800

5. Asparagine Synthase (Glutamine-Hydrolysing), EC 6.3.5.4
   L-aspartate + ATP + L-glutamine + H2O => AMP + L-asparagine + L-glutamate + H+ + Diphosphate  (cytosol)
   Genes: Blautia_luti_DSM_14534.RAST.CDS.831 or Blautia_luti_DSM_14534.RAST.CDS.3055

6. Aspartate Transaminase, EC 2.6.1.1
   2-Oxoglutarate + L-aspartate <=> L-glutamate + Oxaloacetate  (cytosol)
   Genes: Blautia_luti_DSM_14534.RAST.CDS.1255 or Blautia_luti_DSM_14534.RAST.CDS.2520

7. asparagine synthetase, EC 6.3.1.1
   L-aspartate + ATP + Ammonium => AMP + L-asparagine + H+ + Diphosphate  (cytosol)
   Genes: Blautia_luti_DSM_14534.RAST.CDS.1382

Genes: Blautia_luti_DSM_14534.RAST.CDS.2077, Blautia_luti_DSM_14534.RAST.CDS.1800, Blautia_luti_DSM_14534.RAST.CDS.3200, Blautia_luti_DSM_14534.RAST.CDS.831, Blautia_luti_DSM_14534.RAST.CDS.3055, Blautia_luti_DSM_14534.RAST.CDS.1382, Blautia_luti_DSM_14534.RAST.CDS.1255, Blautia_luti_DSM_14534.RAST.CDS.2520